Brevundimonas-naejangsanensis (paromita98/RECONSTRUCTION-OF-GENOME-SCALE-METABOLIC-MODEL): octane oxidation
Organism: Brevundimonas naejangsanensis
59 reactions and 6 genes.

1. 2,5-dioxopentanoate:NADP+ 5-oxidoreductase, EC 1.2.1.26
   H2O + NADP + 2,5-Dioxopentanoate <=> 2 H+ + NADPH + 2-Oxoglutarate  (cytosol)
   Genes: NZ_CP032707_1_1326563_1327969 or NZ_CP032707_1_1634255_1632834 or NZ_CP032707_1_2027115_2025856
   KEGG R00264; MetaNetX MNXR106443

2. Acetaldehyde:NAD+ oxidoreductase, EC 1.2.1.5
   H2O + NAD + Acetaldehyde => 2 H+ + NADH + Acetate  (cytosol)
   Genes: NZ_CP032707_1_1326563_1327969 or NZ_CP032707_1_1634255_1632834 or NZ_CP032707_1_2027295_2025856
   KEGG R00710; MetaNetX MNXR95749

3. 3-aminopropanal:NAD+ oxidoreductase, EC 1.2.1.5
   2 H+ + NADH + beta-Alanine <=> H2O + NAD + 3-Aminopropanal  (cytosol)
   Genes: NZ_CP032707_1_1326563_1327969 or NZ_CP032707_1_1634255_1632834 or NZ_CP032707_1_2027295_2025856
   KEGG R00904; MetaNetX MNXR95748

4. Butanoate:CoA ligase (AMP-forming), EC 6.2.1.3
   ATP + CoA + Butyrate => PPi + H+ + AMP + Butyryl-CoA  (cytosol)
   KEGG R01176; MetaNetX MNXR106852

5. Palmitate:CoA ligase (AMP-forming), EC 6.2.1.3
   ATP + CoA + Palmitate => PPi + H+ + AMP + Palmitoyl-CoA  (cytosol)
   KEGG R01280; MetaNetX MNXR99153

6. D-Glyceraldehyde:NAD+ oxidoreductase, EC 1.2.1.3, 1.1.1.70
   H2O + NAD + D-Glyceraldehyde => 2 H+ + NADH + Glycerate  (cytosol)
   Genes: NZ_CP032707_1_1326563_1327969 or NZ_CP032707_1_1634255_1632834 or NZ_CP032707_1_2027295_2025856
   KEGG R01752; MetaNetX MNXR100310

7. 4-Aminobutyraldehyde:NAD+ oxidoreductase, EC 1.2.1.3, 1.1.1.70
   H2O + NADP + 4-Aminobutanal => 2 H+ + NADPH + GABA  (cytosol)
   Genes: NZ_CP032707_1_1326563_1327969 or NZ_CP032707_1_1634255_1632834 or NZ_CP032707_1_2027295_2025856
   KEGG R01986; MetaNetX MNXR94991

8. 4-aminobutanal:NAD+ 1-oxidoreductase, EC 1.2.1.3, 1.1.1.70
   H2O + NAD + 4-Aminobutanal => 2 H+ + NADH + GABA  (cytosol)
   Genes: NZ_CP032707_1_1326563_1327969 or NZ_CP032707_1_1634255_1632834 or NZ_CP032707_1_2027295_2025856
   KEGG R02549; MetaNetX MNXR95191

9. Indole-3-acetaldehyde:NAD+ oxidoreductase, EC 1.2.1.3, 1.1.1.70
   H2O + NAD + Indoleacetaldehyde <=> 2 H+ + NADH + Indoleacetate  (cytosol)
   Genes: NZ_CP032707_1_1326563_1327969 or NZ_CP032707_1_1634255_1632834 or NZ_CP032707_1_2027295_2025856
   KEGG R02678; MetaNetX MNXR95744

10. 2-Propyn-1-al:NAD+ oxidoreductase, EC 1.2.1.3, 1.1.1.70
   H2O + NAD + 2-Propyn-1-al <=> 2 H+ + NADH + Propynoate  (cytosol)
   Genes: NZ_CP032707_1_1326563_1327969 or NZ_CP032707_1_1634255_1632834 or NZ_CP032707_1_2027295_2025856
   KEGG R02940; MetaNetX MNXR107839

11. D-Glucuronolactone:NAD+ oxidoreductase, EC 1.2.1.3, 1.1.1.70
   2 H2O + NAD + Glucurone => 3 H+ + NADH + D-Glucarate  (cytosol)
   Genes: NZ_CP032707_1_1326563_1327969 or NZ_CP032707_1_1634255_1632834 or NZ_CP032707_1_2027295_2025856
   KEGG R02957; MetaNetX MNXR95753

12. 4-Trimethylammoniobutanal:NAD+ 1-oxidoreductase, EC 1.2.1.47
   H2O + NAD + 4-Trimethylammoniobutanal <=> 2 H+ + NADH + gamma-butyrobetaine  (cytosol)
   Genes: NZ_CP032707_1_1326563_1327969 or NZ_CP032707_1_1634273_1632831 or NZ_CP032707_1_2027115_2025856
   KEGG R03283; MetaNetX MNXR108074

13. 3,4-Dihydroxyphenylacetaldehyde:NAD+ oxidoreductase, EC 1.2.1.29
   H2O + NAD + Protocatechuatealdehyde <=> 2 H+ + NADH + Homoprotocatechuate  (cytosol)
   Genes: NZ_CP032707_1_1326563_1327969 or NZ_CP032707_1_1634255_1632834 or NZ_CP032707_1_2027295_2025856
   KEGG R03300; MetaNetX MNXR94831

14. (S)-Methylmalonate semialdehyde:NAD+ oxidoreductase, EC 1.2.1.3, 1.1.1.70
   H2O + NAD + 3-Oxo-2-methylpropanoate <=> 2 H+ + NADH + Methylmalonate  (cytosol)
   Genes: NZ_CP032707_1_1326563_1327969 or NZ_CP032707_1_1634255_1632834 or NZ_CP032707_1_2027295_2025856

15. Imidazole acetaldehyde:NAD+ oxidoreductase, EC 1.2.1.3, 1.1.1.70
   H2O + NAD + Imidazole acetaldehyde <=> 2 H+ + NADH + 4-Imidazoleacetate  (cytosol)
   Genes: NZ_CP032707_1_1326563_1327969 or NZ_CP032707_1_1634255_1632834 or NZ_CP032707_1_2027295_2025856
   KEGG R04065; MetaNetX MNXR95745

16. 3alpha,7alpha-Dihydroxy-5beta-cholestan-26-al:NAD+ oxidoreductase, EC 1.2.1.3, 1.1.1.70
   H2O + NAD + 3alpha,7alpha-Dihydroxy-5beta-cholestan-26-al <=> 2 H+ + NADH + 3alpha,7alpha-Dihydroxy-5beta-cholestanate  (cytosol)
   Genes: NZ_CP032707_1_1326563_1327969 or NZ_CP032707_1_1634255_1632834 or NZ_CP032707_1_2027295_2025856
   KEGG R04506; MetaNetX MNXR108934

17. 3,4-Dihydroxymandelaldehyde:NAD+ oxidoreductase, EC 1.2.1.5
   H2O + NAD + 3,4-Dihydroxymandelaldehyde <=> 2 H+ + NADH + Dihydroxymandelic acid  (cytosol)
   Genes: NZ_CP032707_1_1326563_1327969 or NZ_CP032707_1_1634255_1632834 or NZ_CP032707_1_2027295_2025856
   KEGG R04882; MetaNetX MNXR109188

18. 3-Methoxy-4-hydroxyphenylglycolaldehyde:NAD+ oxidoreductase, EC 1.2.1.5
   H2O + NAD + 3-Methoxy-4-hydroxyphenylglycolaldehyde <=> 2 H+ + NADH + Vanillylmandelic acid  (cytosol)
   Genes: NZ_CP032707_1_1326563_1327969 or NZ_CP032707_1_1634255_1632834 or NZ_CP032707_1_2027295_2025856
   KEGG R04891; MetaNetX MNXR109196

19. 5-Hydroxyindoleacetaldehyde:NAD+ oxidoreductase, EC 1.2.1.3, 1.1.1.70
   H2O + NAD + 5-Hydroxyindoleacetaldehyde <=> 2 H+ + NADH + 5-Hydroxyindoleacetate  (cytosol)
   Genes: NZ_CP032707_1_1326563_1327969 or NZ_CP032707_1_1634255_1632834 or NZ_CP032707_1_2027295_2025856
   KEGG R04903; MetaNetX MNXR109205

20. N4-Acetylaminobutanal:NAD+ oxidoreductase, EC 1.2.1.3, 1.1.1.70
   H2O + NAD + N4-Acetylaminobutanal <=> 2 H+ + NADH + 4-Acetamidobutanoate  (cytosol)
   Genes: NZ_CP032707_1_1326563_1327969 or NZ_CP032707_1_1634255_1632834 or NZ_CP032707_1_2027295_2025856
   KEGG R05050; MetaNetX MNXR101805

21. Chloroacetaldehyde:NAD+ oxidoreductase, EC 1.2.1.3, 1.1.1.70
   H2O + NAD + 2-Chloroethanal <=> 2 H+ + NADH + Chloroacetic acid  (cytosol)
   Genes: NZ_CP032707_1_1326563_1327969 or NZ_CP032707_1_1634255_1632834 or NZ_CP032707_1_2027295_2025856
   KEGG R05286; MetaNetX MNXR109457

22. Aldehyde:NAD+ oxidoreductase, EC 1.2.1.3, 1.1.1.70
   H2O + NAD + Perillaldehyde <=> 2 H+ + NADH + Perillic acid  (cytosol)
   Genes: NZ_CP032707_1_1326563_1327969 or NZ_CP032707_1_1634255_1632834 or NZ_CP032707_1_2027295_2025856
   KEGG R06366; MetaNetX MNXR110183

23. Arachidonic acid:oxygen 1-oxidoreductase, EC 1.14.15.3
   H+ + O2 + NADPH + Arachidonate => H2O + NADP + 20-HETE  (cytosol)
   KEGG R07041; MetaNetX MNXR110751

24. FACOAL140(ISO), EC 6.2.1.3
   ATP + CoA + fa1 => PPi + AMP + fa1coa  (cytosol)

25. FACOAL150(anteiso), EC 6.2.1.3
   ATP + CoA + fa4 => PPi + AMP + fa4coa  (cytosol)

26. FACOAL150(ISO), EC 6.2.1.3
   ATP + CoA + fa3 => PPi + AMP + fa3coa  (cytosol)

27. FACOAL160(ISO), EC 6.2.1.3
   ATP + CoA + fa6 => PPi + AMP + fa6coa  (cytosol)

28. FACOAL170(anteiso), EC 6.2.1.3
   ATP + CoA + fa12 => PPi + AMP + fa12coa  (cytosol)

29. FACOAL170(ISO), EC 6.2.1.3
   ATP + CoA + fa11 => PPi + AMP + fa11coa  (cytosol)

30. acyl-coenzyme A ligase, EC 6.2.1.3
   ATP + CoA + Myristic acid => PPi + H+ + AMP + Myristoyl-CoA  (cytosol)

31. Rubredoxin:NAD+ oxidoreductase, EC 1.18.1.3
   H+ + NAD + 2 Reduced rubredoxin <=> NADH + 2 Oxidized rubredoxin  (cytosol)
   Genes: NZ_CP032707_1_1512176_1513363

32. Octane,reduced-rubredoxin:oxygen 1-oxidoreductase, EC 1.14.15.3
   2 H+ + O2 + 2 Reduced rubredoxin + Octane => H2O + 2 Oxidized rubredoxin + 1-Octanol  (cytosol)

33. fatty-acid-CoA ligase (decanoate transport via vectoral Co-A coupling), EC 6.2.1.3
   ATP [cytosol] + CoA [cytosol] + H+ [extracellular space] + Decanoate [extracellular space] => PPi [cytosol] + 2 H+ [cytosol] + AMP [cytosol] + Decanoyl-CoA [cytosol]

34. fatty-acid-CoA ligase (dodecanoate transport via vectoral Co-A coupling), EC 6.2.1.3
   ATP [cytosol] + CoA [cytosol] + H+ [extracellular space] + ddca [extracellular space] => PPi [cytosol] + 2 H+ [cytosol] + AMP [cytosol] + Lauroyl-CoA [cytosol]

35. fatty-acid-CoA ligase (tetradecanoate transport via vectoral Co-A coupling), EC 6.2.1.3
   ATP [cytosol] + CoA [cytosol] + H+ [extracellular space] + Myristic acid [extracellular space] => PPi [cytosol] + 2 H+ [cytosol] + AMP [cytosol] + Myristoyl-CoA [cytosol]

36. fatty-acid-CoA ligase (tetradecenoate transport via vectoral Co-A coupling), EC 6.2.1.3
   ATP [cytosol] + CoA [cytosol] + H+ [extracellular space] + tetradecenoate [extracellular space] => PPi [cytosol] + H+ [cytosol] + AMP [cytosol] + Tetradecenoyl-CoA [cytosol]

37. fatty-acid-CoA ligase (hexadecanoate transport via vectoral Co-A coupling), EC 6.2.1.3
   ATP [cytosol] + CoA [cytosol] + H+ [extracellular space] + Palmitate [extracellular space] => PPi [cytosol] + 2 H+ [cytosol] + AMP [cytosol] + Palmitoyl-CoA [cytosol]

38. fatty-acid-CoA ligase (hexadecenoate transport via vectoral Co-A coupling), EC 6.2.1.3
   ATP [cytosol] + CoA [cytosol] + H+ [extracellular space] + hexadecenoate [extracellular space] => PPi [cytosol] + H+ [cytosol] + AMP [cytosol] + Hexadecenoyl-CoA [cytosol]

39. fatty-acid-CoA ligase (octadecanoate transport via vectoral Co-A coupling), EC 6.2.1.3
   ATP [cytosol] + CoA [cytosol] + H+ [extracellular space] + ocdca [extracellular space] => PPi [cytosol] + 2 H+ [cytosol] + AMP [cytosol] + strcoa [cytosol]

40. fatty-acid-CoA ligase (octadecenoate transport via vectoral Co-A coupling), EC 6.2.1.3
   ATP [cytosol] + CoA [cytosol] + H+ [extracellular space] + octadecenoate [extracellular space] => PPi [cytosol] + H+ [cytosol] + AMP [cytosol] + Octadecenoyl-CoA [cytosol]

41. fatty-acid-CoA ligase (hexanoate transport via vectoral Co-A coupling), EC 6.2.1.3
   ATP [cytosol] + CoA [cytosol] + H+ [extracellular space] + Hexanoate [extracellular space] => PPi [cytosol] + 2 H+ [cytosol] + AMP [cytosol] + Hexanoyl-CoA [cytosol]

42. fatty-acid-CoA ligase (octanoate transport via vectoral Co-A coupling), EC 6.2.1.3
   ATP [cytosol] + CoA [cytosol] + H+ [extracellular space] + octanoate [extracellular space] => PPi [cytosol] + 2 H+ [cytosol] + AMP [cytosol] + Octanoyl-CoA [cytosol]

43. fatty-acid--CoA ligase (octadecynoate), EC 6.2.1.3
   ATP + CoA + octadecynoate => PPi + AMP + Octadecynoyl-CoA  (cytosol)

44. acyl-coenzyme A ligase, EC 6.2.1.3
   ATP + CoA + ocdca => PPi + H+ + AMP + strcoa  (cytosol)
   MetaNetX MNXR99164

45. acyl-coenzyme A ligase, EC 6.2.1.3
   ATP + CoA + ddca => PPi + H+ + AMP + Lauroyl-CoA  (cytosol)
   MetaNetX MNXR120051

46. fatty-acid--CoA ligase (decanoate), peroxisomal, EC 6.2.1.3
   ATP + CoA + Decanoate => PPi + H+ + AMP + Decanoyl-CoA  (cytosol)
   MetaNetX MNXR118203

47. 1-octanal dehydrogenase (NAD+), EC 1.2.1.3, 1.1.1.70
   H2O + NAD + octanal <=> 2 H+ + NADH + octanoate  (cytosol)
   Genes: NZ_CP032707_1_1326563_1327969 or NZ_CP032707_1_1634255_1632834 or NZ_CP032707_1_2027295_2025856
   MetaNetX MNXR95760

48. octanoyl-CoA ligase, EC 6.2.1.3
   ATP + CoA + octanoate => PPi + H+ + AMP + Octanoyl-CoA  (cytosol)
   MetaNetX MNXR99205

49. fatty aldehyde dehydrogenase, EC 1.2.1.3, 1.1.1.70
   H2O + NAD + 1-Octanal <=> 2 H+ + NADH + octanoate  (cytosol)
   Genes: NZ_CP032707_1_1326563_1327969 or NZ_CP032707_1_1634255_1632834 or NZ_CP032707_1_2027295_2025856

50. fatty-acid--CoA ligase (Iso-C16:1), EC 6.2.1.3
   ATP + CoA + Fatty acid (Iso-C16:1) <=> PPi + H+ + AMP + Iso-C16:1 CoA  (cytosol)

51. fatty-acid--CoA ligase (anteiso-C17:1), EC 6.2.1.3
   ATP + CoA + Fatty acid (Anteiso-C17:1) <=> PPi + H+ + AMP + Anteiso-C17:1 CoA  (cytosol)

52. fatty-acid--CoA ligase (Iso-C17:1), EC 6.2.1.3
   ATP + CoA + Fatty acid (Iso-C17:1) <=> PPi + H+ + AMP + Iso-C17:1 CoA  (cytosol)

53. fatty-acid--CoA ligase (Iso-C14:0), EC 6.2.1.3
   ATP + CoA + fa1 => PPi + AMP + Iso-C14:0 CoA  (cytosol)

54. fatty-acid--CoA ligase (anteiso-C15:0), EC 6.2.1.3
   ATP + CoA + fa4 => PPi + AMP + Anteiso-C15:0 CoA  (cytosol)

55. fatty-acid--CoA ligase (Iso-C15:0), EC 6.2.1.3
   ATP + CoA + fa3 => PPi + AMP + Iso-C15:0 CoA  (cytosol)

56. fatty-acid--CoA ligase (Iso-C16:0), EC 6.2.1.3
   ATP + CoA + fa6 => PPi + AMP + Iso-C16:0 CoA  (cytosol)

57. fatty-acid--CoA ligase (Iso-C17:0), EC 6.2.1.3
   ATP + CoA + fa11 => PPi + AMP + Iso-C17:0 CoA  (cytosol)

58. acyl coa transferase (c18:1(c9)), EC 6.2.1.3
   ATP + CoA + Oleate => PPi + H+ + AMP + cis-octadec-9-enoyl-coa  (cytosol)
   MetaNetX MNXR122919

59. 3-Butyn-1-al:NAD+ oxidoreductase, EC 1.2.1.3, 1.1.1.70
   H2O + NAD + 3-Butyn-1-al <=> 2 H+ + NADH + 3-Butynoate  (cytosol)
   Genes: NZ_CP032707_1_1326563_1327969 or NZ_CP032707_1_1634255_1632834 or NZ_CP032707_1_2027295_2025856